One subsystem of Path2Models BMID000000141884, a genome-scale metabolic model of Mycobacterium paratuberculosis (strain ATCC BAA-968 / K-10): 13 reactions and 26 genes.
The model assigns no subsystems; reactions are grouped by the KEGG pathway of their KEGG reaction, so a group may be only a fragment of its pathway. Arrows are two-way because the pipeline did not curate directions.

1. N-Methylhistamine:oxygen oxidoreductase (deaminating) (copper-containing), EC 1.4.3.4
   H2O + N(tele)-methylhistaminium + dioxygen ⇌ NH4(+) + hydrogen peroxide + 1-methylimidazole-4-acetaldehyde  (intracellular)
   Genes: MAP3228
   KEGG R04674

2. 1-(5-phospho-D-ribosyl)-ATP:diphosphate phospho-alpha-D-ribosyl-transferase, EC 2.4.2.17
   ATP + 5-phosphoribosyl diphosphate ⇌ diphosphate(3-) + 1-(5-phospho-D-ribosyl)-ATP  (intracellular)
   Genes: MAP1846c
   KEGG R01071

3. Phosphoribosyl-ATP pyrophosphohydrolase, EC 3.6.1.31
   H(+) + diphosphate(3-) + 1-(5-phosphoribosyl)-5'-AMP ⇌ 1-(5-phospho-D-ribosyl)-ATP + H2O  (intracellular)
   Genes: MAP1847c
   KEGG R04035

4. 5-Amino-2-oxopentanoate:2-oxoglutarate aminotransferase, EC 2.6.1.9
   3-(imidazol-4-yl)-2-oxopropyl phosphate(2-) + L-glutamate ⇌ L-histidinol phosphate(1-) + 2-oxoglutarate  (intracellular)
   Genes: MAP0252c or MAP1294 or MAP1983c
   KEGG R03243

5. L-Histidinol-phosphate phosphohydrolase, EC 3.1.3.15
   L-histidinol(1+) + phosphate ⇌ L-histidinol phosphate(1-) + H2O  (intracellular)
   Genes: MAP3187
   KEGG R03013

6. D-erythro-1-(Imidazol-4-yl)glycerol 3-phosphate hydro-lyase, EC 4.2.1.19
   3-(imidazol-4-yl)-2-oxopropyl phosphate(2-) + H2O ⇌ D-erythro-1-(imidazol-4-yl)glycerol 3-phosphate(2-)  (intracellular)
   Genes: MAP1295
   KEGG R03457

7. R04558, EC 2.4.2.-, 4.1.3.-
   H(+) + D-erythro-1-(imidazol-4-yl)glycerol 3-phosphate(2-) + 5-amino-1-(5-phospho-D-ribosyl)imidazole-4-carboxamide(2-) + L-glutamate ⇌ 5-[(5-phospho-1-deoxy-D-ribulos-1-ylimino)methylamino]-1-(5-phospho-D-ribosyl)imidazole-4-carboxamide + L-glutamine zwitterion  (intracellular)
   Genes: MAP1299 or MAP1296
   KEGG R04558

8. N-(5'-Phospho-D-ribosylformimino)-5-amino-1- (5''-phospho-D-ribosyl)-4-imidazolecarboxamide ketol-isomerase, EC 5.3.1.16
   1-(5-phospho-D-ribosyl)-5-[(5-phospho-D-ribosylamino)methylideneamino]imidazole-4-carboxamide(4-) ⇌ 5-[(5-phospho-1-deoxy-D-ribulos-1-ylimino)methylamino]-1-(5-phospho-D-ribosyl)imidazole-4-carboxamide  (intracellular)
   Genes: MAP1297
   KEGG R04640

9. 1-(5-phospho-D-ribosyl)-AMP 1,6-hydrolase, EC 3.5.4.19
   1-(5-phospho-D-ribosyl)-5-[(5-phospho-D-ribosylamino)methylideneamino]imidazole-4-carboxamide(4-) ⇌ 1-(5-phosphoribosyl)-5'-AMP + H2O  (intracellular)
   Genes: MAP1300
   KEGG R04037

10. S-adenosyl-L-methionine:L-histidine N-methyltransferase, EC 2.1.1.-
   H(+) + S-adenosyl-L-homocysteine + N(pros)-methyl-L-histidine ⇌ L-histidine zwitterion + S-adenosyl-L-methionine  (intracellular)
   Genes: MAP0820 or MAP2806c or MAP3376 or MAP3459 or MAP3627
   KEGG R01159

11. L-histidinal:NAD+ oxidoreductase, EC 1.1.1.23
   H2O + L-histidinal + NAD(+) ⇌ 2 H(+) + NADH(2-) + L-histidine zwitterion  (intracellular)
   Genes: MAP1293
   KEGG R01163

12. Imidazole acetaldehyde:NAD+ oxidoreductase, EC 1.2.1.3
   2 H(+) + NADH(2-) + imidazole-4-acetate ⇌ imidazole-4-acetaldehyde + H2O + NAD(+)  (intracellular)
   Genes: MAP0602 or MAP1658 or MAP2084 or MAP3413 or MAP3513 or MAP3566 or MAP3662c or MAP3952
   KEGG R04065

13. L-Histidinol:NAD+ oxidoreductase, EC 1.1.1.23
   H(+) + NADH(2-) + L-histidinal ⇌ L-histidinol(1+) + NAD(+)  (intracellular)
   Genes: MAP1293
   KEGG R03012

Subsystem: Histidine metabolism